One subsystem of Model Exported from COBRA Toolbox (emilpaulitz/PCM), a genome-scale metabolic model of an organism or community that the file does not name: 26 reactions and 17 genes.

1. Pyr kinase, EC 2.7.1.40
   Adenosine 5-diphosphate + Phosphoenolpyruvate + H+, proton + 0.00453322 prot_G00303 + 0.00473809 prot_G00922 → Adenosine 5-triphosphate + Pyruvate  (chloroplast)
   Genes: ATTul_0_1G39020 and ATTul_0_3G32060
   Rhea 18157, 18158; KEGG R00200; MetaNetX MNXR103371

2. Ru5P kinase, EC 2.7.1.19
   Adenosine 5-triphosphate + Ribulose 5-phosphate + 0.0168559 prot_G00327 → Adenosine 5-diphosphate + H+, proton + Ribulose 1,5-bisphosphate  (chloroplast)
   Genes: ATTul_0_1G38650
   Rhea 19365, 19366; KEGG R01523; MetaNetX MNXR191166

3. Pyr kinase, EC 2.7.1.40
   Adenosine 5-diphosphate + Phosphoenolpyruvate + H+, proton + 0.00473809 prot_G00922 + 0.00459929 prot_G01405 → Adenosine 5-triphosphate + Pyruvate  (chloroplast)
   Genes: ATTul_0_3G32060 and ATTul_0_5G51470
   Rhea 18157, 18158; KEGG R00200; MetaNetX MNXR103371

4. D-Fructose 6-phosphate:D-glyceraldehyde-3-phosphate glycolaldehyde transferase (reversible), EC 2.2.1.1
   2 H+, proton + Xylulose 5-phosphate + Erythrose 4-phosphate + 0.173234 prot_G00521 → D-Fructose 6-phosphate + Glyceraldehyde 3-phosphate  (chloroplast)
   Genes: ATTul_0_2G44070
   Rhea 27626, 27627; KEGG R01067; MetaNetX MNXR106812

5. D-Fructose 6-phosphate:D-glyceraldehyde-3-phosphate glycolaldehyde transferase, EC 2.2.1.1
   D-Fructose 6-phosphate + Glyceraldehyde 3-phosphate + 0.173234 prot_G00521 → 2 H+, proton + Xylulose 5-phosphate + Erythrose 4-phosphate  (chloroplast)
   Genes: ATTul_0_2G44070
   Rhea 27626, 27627; KEGG R01067; MetaNetX MNXR106812

6. D-Fructose 6-phosphate:D-glyceraldehyde-3-phosphate glycolaldehyde transferase (reversible), EC 2.2.1.1
   2 H+, proton + Xylulose 5-phosphate + Erythrose 4-phosphate + 0.173354 prot_G00944 → D-Fructose 6-phosphate + Glyceraldehyde 3-phosphate  (chloroplast)
   Genes: ATTul_0_3G55330
   Rhea 27626, 27627; KEGG R01067; MetaNetX MNXR106812

7. D-Fructose 6-phosphate:D-glyceraldehyde-3-phosphate glycolaldehyde transferase, EC 2.2.1.1
   D-Fructose 6-phosphate + Glyceraldehyde 3-phosphate + 0.173354 prot_G00944 → 2 H+, proton + Xylulose 5-phosphate + Erythrose 4-phosphate  (chloroplast)
   Genes: ATTul_0_3G55330
   Rhea 27626, 27627; KEGG R01067; MetaNetX MNXR106812

8. sedoheptulose-7-phosphate:D-glyceraldehyde-3-phosphate glyceronetransferase, EC 2.2.1.2
   2 H+, proton + Glyceraldehyde 3-phosphate + Sedoheptulose 7-phosphate + 0.851261 prot_G01367 → D-Fructose 6-phosphate + Erythrose 4-phosphate  (chloroplast)
   Genes: ATTul_0_5G21110
   Rhea 17053, 17054; KEGG R08575; MetaNetX MNXR112107

9. sedoheptulose-7-phosphate:D-glyceraldehyde-3-phosphate glyceronetransferase (reversible), EC 2.2.1.2
   D-Fructose 6-phosphate + Erythrose 4-phosphate + 0.496251 prot_G01367 → 2 H+, proton + Glyceraldehyde 3-phosphate + Sedoheptulose 7-phosphate  (chloroplast)
   Genes: ATTul_0_5G21110
   Rhea 17053, 17054; KEGG R08575; MetaNetX MNXR112107

10. D-Ribulose-5-phosphate 3-epimerase (reversible), EC 5.1.3.1
   Xylulose 5-phosphate + 0.000975235 prot_G01362 → Ribulose 5-phosphate  (chloroplast)
   Genes: ATTul_0_5G59730
   Rhea 13677, 13678; KEGG R01529; MetaNetX MNXR104083

11. D-Ribulose-5-phosphate 3-epimerase, EC 5.1.3.1
   Ribulose 5-phosphate + 0.000975235 prot_G01362 → Xylulose 5-phosphate  (chloroplast)
   Genes: ATTul_0_5G59730
   Rhea 13677, 13678; KEGG R01529; MetaNetX MNXR104083

12. RuBisCO, EC 4.1.1.39
   H2O, water + Ribulose 1,5-bisphosphate + CO2, carbon dioxide + 1.14905 prot_G00057 + 1.73374 prot_G01617 → 2 H+, proton + 2 3-Phosphoglycerate + rubisco carboxylation/oxygenation constraint  (chloroplast)
   Genes: ATTul_0_CG10330 and ATTul_0_1G59960
   Rhea 23124, 23125; KEGG R00024; MetaNetX MNXR191185

13. D-phosphoglycerate 2,3-phosphomutase (reversible), EC 5.4.2.11, 5.4.2.12
   3-Phosphoglycerate + 0.01638 prot_G00055 → 2-Phosphoglycerate  (chloroplast)
   Genes: ATTul_0_1G30610
   Rhea 15901, 15902; KEGG R01518; MetaNetX MNXR102547

14. 2-phospho-D-glycerate hydro-lyase (phosphoenolpyruvate-forming), EC 4.2.1.11
   2-Phosphoglycerate + 0.0517645 prot_G00368 → H2O, water + Phosphoenolpyruvate  (chloroplast)
   Genes: ATTul_0_1G66540
   Rhea 10164, 10165; KEGG R00658; MetaNetX MNXR97932

15. 2-phospho-D-glycerate hydro-lyase (phosphoenolpyruvate-forming) (reversible), EC 4.2.1.11
   H2O, water + Phosphoenolpyruvate + 0.349452 prot_G00368 → 2-Phosphoglycerate  (chloroplast)
   Genes: ATTul_0_1G66540
   Rhea 10164, 10165; KEGG R00658; MetaNetX MNXR97932

16. D-phosphoglycerate 2,3-phosphomutase, EC 5.4.2.11, 5.4.2.12
   2-Phosphoglycerate + 0.00271293 prot_G00055 → 3-Phosphoglycerate  (chloroplast)
   Genes: ATTul_0_1G30610
   Rhea 15901, 15902; KEGG R01518; MetaNetX MNXR102547

17. D-phosphoglycerate 2,3-phosphomutase (reversible), EC 5.4.2.11, 5.4.2.12
   3-Phosphoglycerate + 0.016358 prot_G00349 → 2-Phosphoglycerate  (chloroplast)
   Genes: ATTul_0_1G70340
   Rhea 15901, 15902; KEGG R01518; MetaNetX MNXR102547

18. D-phosphoglycerate 2,3-phosphomutase, EC 5.4.2.11, 5.4.2.12
   2-Phosphoglycerate + 0.00270929 prot_G00349 → 3-Phosphoglycerate  (chloroplast)
   Genes: ATTul_0_1G70340
   Rhea 15901, 15902; KEGG R01518; MetaNetX MNXR102547

19. RuBisCO, EC 4.1.1.39
   H2O, water + Ribulose 1,5-bisphosphate + CO2, carbon dioxide + 1.14905 prot_G00057 + 3.0458 prot_G01622 → 2 H+, proton + 2 3-Phosphoglycerate + rubisco carboxylation/oxygenation constraint  (chloroplast)
   Genes: ATTul_0_CG10450 and ATTul_0_1G59960
   Rhea 23124, 23125; KEGG R00024; MetaNetX MNXR191185

20. RuBisCO, EC 4.1.1.39
   H2O, water + Ribulose 1,5-bisphosphate + CO2, carbon dioxide + 1.14905 prot_G00057 + 3.0458 prot_G01599 → 2 H+, proton + 2 3-Phosphoglycerate + rubisco carboxylation/oxygenation constraint  (chloroplast)
   Genes: ATTul_0_CG10550 and ATTul_0_1G59960
   Rhea 23124, 23125; KEGG R00024; MetaNetX MNXR191185

21. RuBisCO, EC 4.1.1.39
   H2O, water + Ribulose 1,5-bisphosphate + CO2, carbon dioxide + 1.15244 prot_G01389 + 1.73374 prot_G01617 → 2 H+, proton + 2 3-Phosphoglycerate + rubisco carboxylation/oxygenation constraint  (chloroplast)
   Genes: ATTul_0_CG10330 and ATTul_0_5G37650
   Rhea 23124, 23125; KEGG R00024; MetaNetX MNXR191185

22. RuBisCO, EC 4.1.1.39
   H2O, water + Ribulose 1,5-bisphosphate + CO2, carbon dioxide + 1.15257 prot_G01300 + 1.73374 prot_G01617 → 2 H+, proton + 2 3-Phosphoglycerate + rubisco carboxylation/oxygenation constraint  (chloroplast)
   Genes: ATTul_0_CG10330 and ATTul_0_5G37660
   Rhea 23124, 23125; KEGG R00024; MetaNetX MNXR191185

23. RuBisCO, EC 4.1.1.39
   H2O, water + Ribulose 1,5-bisphosphate + CO2, carbon dioxide + 1.15244 prot_G01389 + 3.0458 prot_G01622 → 2 H+, proton + 2 3-Phosphoglycerate + rubisco carboxylation/oxygenation constraint  (chloroplast)
   Genes: ATTul_0_CG10450 and ATTul_0_5G37650
   Rhea 23124, 23125; KEGG R00024; MetaNetX MNXR191185

24. RuBisCO, EC 4.1.1.39
   H2O, water + Ribulose 1,5-bisphosphate + CO2, carbon dioxide + 1.15257 prot_G01300 + 3.0458 prot_G01622 → 2 H+, proton + 2 3-Phosphoglycerate + rubisco carboxylation/oxygenation constraint  (chloroplast)
   Genes: ATTul_0_CG10450 and ATTul_0_5G37660
   Rhea 23124, 23125; KEGG R00024; MetaNetX MNXR191185

25. RuBisCO, EC 4.1.1.39
   H2O, water + Ribulose 1,5-bisphosphate + CO2, carbon dioxide + 1.15244 prot_G01389 + 3.0458 prot_G01599 → 2 H+, proton + 2 3-Phosphoglycerate + rubisco carboxylation/oxygenation constraint  (chloroplast)
   Genes: ATTul_0_CG10550 and ATTul_0_5G37650
   Rhea 23124, 23125; KEGG R00024; MetaNetX MNXR191185

26. RuBisCO, EC 4.1.1.39
   H2O, water + Ribulose 1,5-bisphosphate + CO2, carbon dioxide + 1.15257 prot_G01300 + 3.0458 prot_G01599 → 2 H+, proton + 2 3-Phosphoglycerate + rubisco carboxylation/oxygenation constraint  (chloroplast)
   Genes: ATTul_0_CG10550 and ATTul_0_5G37660
   Rhea 23124, 23125; KEGG R00024; MetaNetX MNXR191185

Genes: ATTul_0_1G39020, ATTul_0_3G32060, ATTul_0_5G51470, ATTul_0_1G66540, ATTul_0_2G44070, ATTul_0_3G55330, ATTul_0_1G30610, ATTul_0_1G70340, ATTul_0_5G59730, ATTul_0_5G21110, ATTul_0_CG10330, ATTul_0_1G59960, ATTul_0_CG10450, ATTul_0_CG10550, ATTul_0_5G37650, ATTul_0_5G37660, ATTul_0_1G38650

Subsystem: MetaCyc:Rubisco shunt